NAD Metabolism in an organism or community that the file does not name
Subsystem of bin_16_metaspades (gzampieri/coco_paper), a genome-scale metabolic model of an organism or community that the file does not name. It holds 5 reactions and 2 genes.
The model file names no subsystems; reactions are grouped by the subsystem or pathway that their identifiers have in BiGG, VMH, KEGG or MetaCyc, so a group may be only a fragment of its pathway.

1. Nicotinamide ribonucleotide phosphohydrolase (NMNHYD), EC 3.1.3.5
   H2O + NMN → Phosphate + N Ribosylnicotinamide C11H15N2O5  (cytosol)
   Genes: bin_16_metaspades__3_45

2. Purine nucleoside phosphorylase (PNP), EC 2.4.2.1
   Phosphate + N Ribosylnicotinamide C11H15N2O5 ⇌ H+ + Nicotinamide + Alpha-D-Ribose 1-phosphate  (cytosol)
   Genes: bin_16_metaspades__29_11

3. Nucleotide phosphatase (NP1), EC 2.4.2.1
   H+ + Nicotinate + Alpha-D-Ribose 1-phosphate → Phosphate + Nicotinate D-ribonucleoside  (cytosol)
   Genes: bin_16_metaspades__29_11

4. Nicotinate D-ribonucleotide synthase (ATP) (NICRNS), EC 2.7.1.173
   ATP + Nicotinate D-ribonucleoside → ADP + H+ + Nicotinate D-ribonucleotide  (cytosol)

5. 5'-nucleotidase (NT5C), EC 3.1.3.5
   H2O + Nicotinate D-ribonucleotide → Phosphate + Nicotinate D-ribonucleoside  (cytosol)
   Genes: bin_16_metaspades__3_45